One subsystem of EMBL GEMs Loktanella vestfoldensis SMR4r, a genome-scale metabolic model of Loktanella vestfoldensis SMR4r: 19 reactions and 14 genes.
The model file names no subsystems; reactions are grouped by the subsystem or pathway that their identifiers have in BiGG, VMH, KEGG or MetaCyc, so a group may be only a fragment of its pathway.

1. 3-deoxy -D-manno-octulosonic -acid 8-phosphate synthase, EC 2.5.1.55
   D-Arabinose 5-phosphate + H2O + Phosphoenolpyruvate -> 3-Deoxy-D-manno-octulosonate 8-phosphate + Phosphate  (cytosol)
   Genes: WP_087206203.1

2. 3-deoxy-manno-octulosonate-8-phosphatase, EC 3.1.3.45
   H2O + 3-Deoxy-D-manno-octulosonate 8-phosphate -> 3-Deoxy-D-manno-2-octulosonate + Phosphate  (cytosol)

3. 3-deoxy-manno-octulosonate cytidylyltransferase, EC 2.7.7.38
   CTP + 3-Deoxy-D-manno-2-octulosonate -> CMP-3-deoxy-D-manno-octulosonate + Diphosphate  (cytosol)
   Genes: WP_087211341.1

4. 3-deoxy-D-manno-octulosonic acid transferase, EC 2.4.99.12
   CMP-3-deoxy-D-manno-octulosonate + 2,3,2'3'-Tetrakis(beta-hydroxymyristoyl)-D-glucosaminyl-1,6-beta-D-glucosamine 1,4'-bisphosphate -> CMP + H+ + KDO-lipid IV(A)  (cytosol)
   Genes: WP_087206331.1 or WP_087206332.1

5. 3-deoxy-D-manno-octulosonic acid transferase, EC 2.4.99.13
   CMP-3-deoxy-D-manno-octulosonate + KDO-lipid IV(A) -> CMP + H+ + KDO(2)-lipid IV(A)  (cytosol)
   Genes: WP_087206331.1 or WP_087206332.1

6. Endotoxin Synthesis (lauroyl transferase), EC 2.3.1.241
   Dodecanoyl-ACP (n-C12:0ACP) + KDO(2)-lipid IV(A) -> Acyl carrier protein + KDO(2)-lipid IV(A) with laurate  (cytosol)
   Genes: WP_087206256.1 or WP_087212897.1

7. UDP-N-acetylglucosamine acyltransferase, EC 2.3.1.129
   (R)-3-Hydroxytetradecanoyl-[acyl-carrier protein] + UDP-N-acetyl-D-glucosamine <-> Acyl carrier protein + UDP-3-O-(3-hydroxytetradecanoyl)-N-acetylglucosamine  (cytosol)
   Genes: WP_087206976.1 or (WP_007205102.1 and WP_087206976.1)

8. UDP-3-O-acetylglucosamine deacetylase, EC 3.5.1.108
   H2O + UDP-3-O-(3-hydroxytetradecanoyl)-N-acetylglucosamine -> Acetate + UDP-3-O-(3-hydroxytetradecanoyl)-D-glucosamine  (cytosol)
   Genes: WP_087206570.1

9. UDP-3-O-(3-hydroxymyristoyl)glucosamine acyltransferase, EC 2.3.1.191
   (R)-3-Hydroxytetradecanoyl-[acyl-carrier protein] + UDP-3-O-(3-hydroxytetradecanoyl)-D-glucosamine -> Acyl carrier protein + H+ + UDP-2,3-bis(3-hydroxytetradecanoyl)glucosamine  (cytosol)
   Genes: WP_087212758.1

10. Lipid A disaccaride synthase, EC 2.4.1.182
   2,3-Bis(3-hydroxytetradecanoyl)-beta-D-glucosaminyl 1-phosphate + UDP-2,3-bis(3-hydroxytetradecanoyl)glucosamine -> H+ + Lipid A Disaccharide + UDP  (cytosol)
   Genes: WP_087206981.1

11. Tetraacyldisaccharide 4'kinase, EC 2.7.1.130
   ATP + Lipid A Disaccharide -> ADP + H+ + 2,3,2'3'-Tetrakis(beta-hydroxymyristoyl)-D-glucosaminyl-1,6-beta-D-glucosamine 1,4'-bisphosphate  (cytosol)
   Genes: WP_087211950.1

12. UDP-sugar hydrolase, EC 3.6.1.54
   H2O + UDP-2,3-bis(3-hydroxytetradecanoyl)glucosamine -> 2 H+ + 2,3-Bis(3-hydroxytetradecanoyl)-beta-D-glucosaminyl 1-phosphate + UMP  (cytosol)

13. Endotoxin Synthesis (myristoyl transferase), EC 2.3.1.243
   KDO(2)-lipid IV(A) with laurate + Myristoyl-ACP (n-C14:0ACP) -> Acyl carrier protein + KDO(2)-lipid (A)  (cytosol)

14. Lipid A transport via ABC system (periplasm)
   ATP [cytosol] + H2O [cytosol] + KDO(2)-lipid (A) [cytosol] -> ADP [cytosol] + H+ [cytosol] + Phosphate [cytosol] + KDO(2)-lipid (A) [periplasm]
   Genes: WP_087206169.1 or WP_087211794.1

15. Lipid A transport via vector (periplasm to extracellular)
   KDO(2)-lipid (A) [periplasm] -> KDO(2)-lipid (A) [extracellular space]

16. Galactosyltransferase LPS O antigen biosynthesis
   Undecaprenyl phosphate + UDPgalactose -> UMP + Undecaprenyl-diphosphate-galactose  (cytosol)

17. Rhamnosyl transferase LPS O antigen biosynthesis
   DTDP-L-rhamnose + Undecaprenyl-diphosphate-galactose -> DTDP + H+ + Undecaprenyl-diphosphate-galactose-rhamnose  (cytosol)

18. Mannosyl transferase LPS O antigen biosynthesis
   GDP-D-mannose + Undecaprenyl-diphosphate-galactose-rhamnose -> GDP + H+ + Undecaprenyl-diphosphate-galactose-rhamnose-mannose  (cytosol)

19. Abequosyl transferase LPS O antigen biosynthesis
   Undecaprenyl-diphosphate-galactose-rhamnose-mannose + CDP-abequose -> CDP + H+ + Undecaprenyl diphosphate galactose-rhamnose-mannose-abequose  (cytosol)

Subsystem: Lipopolysaccharide Biosynthesis / Recycling